fatty acid beta-oxidation I in an organism or community that the file does not name
Subsystem of GCA_003086385 (mjrimon/Sulfolobus-panGEM), a genome-scale metabolic model of an organism or community that the file does not name. It holds 41 reactions and 2 genes.
The model file names no subsystems; reactions are grouped by the subsystem or pathway that their identifiers have in BiGG, VMH, KEGG or MetaCyc, so a group may be only a fragment of its pathway.

- NAD + (S)-3-Hydroxybutyryl-CoA <=> H+ + NADH + Acetoacetyl-CoA in the cytosol. (S)-3-Hydroxybutanoyl-CoA:NAD+ oxidoreductase (EC 1.1.1.35), encoded by gp_WP_011278437_1.
- 3-Hydroxypropanoyl-CoA <=> H2O + Acrylyl-CoA in the cytosol. 3-Hydroxypropionyl-CoA hydro-lyase (EC 4.2.1.116), encoded by gp_WP_011278446_1 and gp_WP_011278437_1.
- 3-Hydroxyisovaleryl-CoA <=> H+ + H2O + Dimethylacryloyl-CoA in the cytosol. 3-Hydroxyisopentyl-CoA hydro-lyase (EC 4.2.1.17), encoded by gp_WP_011278446_1 and gp_WP_011278437_1.
- (S)-3-Hydroxydodecanoyl-CoA <=> H2O + (2E)-Dodecenoyl-CoA in the cytosol. (S)-3-Hydroxydodecanoyl-CoA hydro-lyase (EC 4.2.1.74), encoded by gp_WP_011278446_1 and gp_WP_011278437_1.
- 2-methyl-3-hydroxy-butyryl-CoA <=> H2O + Tiglyl-CoA in the cytosol. (2S,3S)-3-Hydroxy-2-methylbutanoyl-CoA hydro-liase (EC 4.2.1.17), encoded by gp_WP_011278446_1 and gp_WP_011278437_1.
- H+ + H2O + Tiglyl-CoA <=> 3-Hydroxy-2-methyl-butyryl-CoA in the cytosol. Enoyl-CoA-hydratase-1 (EC 4.2.1.17), encoded by gp_WP_011278446_1 and gp_WP_011278437_1.
- H2O + Methacrylyl-CoA <=> (S)-3-Hydroxyisobutyryl-CoA in the cytosol. (S)-3-Hydroxyisobutyryl-CoA hydro-lyase (EC 4.2.1.17), encoded by gp_WP_011278446_1 and gp_WP_011278437_1.
- NAD + (S)-3-Hydroxyhexadecanoyl-CoA <=> H+ + NADH + 3-Oxopalmitoyl-CoA in the cytosol. (S)-3-Hydroxyhexadecanoyl-CoA:NAD+ oxidoreductase (EC 1.1.1.35), encoded by gp_WP_011278437_1.
- (S)-3-Hydroxyhexadecanoyl-CoA <=> H2O + (2E)-Hexadecenoyl-CoA in the cytosol. (S)-3-Hydroxyhexadecanoyl-CoA hydro-lyase (EC 4.2.1.74), encoded by gp_WP_011278446_1 and gp_WP_011278437_1.
- NAD + (S)-3-Hydroxydodecanoyl-CoA <=> H+ + NADH + 3-Oxododecanoyl-CoA in the cytosol. (S)-3-Hydroxydodecanoyl-CoA:NAD+ oxidoreductase (EC 1.1.1.35), encoded by gp_WP_011278437_1.
- NAD + (S)-Hydroxydecanoyl-CoA <=> H+ + NADH + 3-Oxodecanoyl-CoA in the cytosol. (S)-Hydroxydecanoyl-CoA:NAD+ oxidoreductase (EC 1.1.1.35), encoded by gp_WP_011278437_1.
- (S)-Hydroxydecanoyl-CoA <=> H2O + (2E)-Decenoyl-CoA in the cytosol. (S)-Hydroxydecanoyl-CoA hydro-lyase (EC 4.2.1.74), encoded by gp_WP_011278446_1 and gp_WP_011278437_1.
- NAD + (S)-Hydroxyoctanoyl-CoA <=> H+ + NADH + 3-Oxooctanoyl-CoA in the cytosol. (S)-Hydroxyoctanoyl-CoA:NAD+ oxidoreductase (EC 1.1.1.35), encoded by gp_WP_011278437_1.
- (S)-Hydroxyoctanoyl-CoA <=> H2O + (2E)-Octenoyl-CoA in the cytosol. (S)-Hydroxyoctanoyl-CoA hydro-lyase (EC 4.2.1.74), encoded by gp_WP_011278446_1 and gp_WP_011278437_1.
- NAD + (S)-Hydroxyhexanoyl-CoA <=> H+ + NADH + 3-Oxohexanoyl-CoA in the cytosol. (S)-Hydroxyhexanoyl-CoA:NAD+ oxidoreductase (EC 1.1.1.35), encoded by gp_WP_011278437_1.
- (S)-Hydroxyhexanoyl-CoA <=> H2O + (2E)-Hexenoyl-CoA in the cytosol. (S)-Hydroxyhexanoyl-CoA hydro-lyase (EC 4.2.1.74), encoded by gp_WP_011278446_1 and gp_WP_011278437_1.
- NAD + 3alpha,7alpha,24-Trihydroxy-5beta-cholestanoyl-CoA <=> H+ + NADH + 3alpha,7alpha-Dihydroxy-5beta-24-oxocholestanoyl-CoA in the cytosol. 3alpha,7alpha,24-trihydroxy-5beta-cholestanoyl-CoA:NAD+ oxidoreductase (EC 1.1.1.35), encoded by gp_WP_011278437_1.
- NAD + 3alpha,7alpha,12alpha,24-Tetrahydroxy-5beta-cholestanoyl-CoA <=> H+ + NADH + 3alpha,7alpha,12alpha-Trihydroxy-5beta-24-oxocholestanoyl-CoA in the cytosol. 3alpha,7alpha,12alpha,24-tetrahydroxy-5beta-cholestanoyl-CoA:NAD+ oxidoreductase (EC 1.1.1.35), encoded by gp_WP_011278437_1.
- NAD + (24R,25R)-3alpha,7alpha,12alpha,24-Tetrahydroxy-5beta-cholestan-26- oyl-CoA <=> H+ + NADH + 3alpha,7alpha,12alpha-Trihydroxy-5beta-24-oxocholestanoyl-CoA in the cytosol. 3alpha,7alpha,12alpha,24-tetrahydroxy-5beta-cholestanoyl-CoA:NAD+ oxidoreductase (EC 1.1.1.35), encoded by gp_WP_011278437_1.
- NAD + (Hydroxymethylphenyl)succinyl-CoA <=> H+ + NADH + Benzoylsuccinyl-CoA in the cytosol. (3S)-3-Hydroxyacyl-CoA:NAD+ oxidoreductase (EC 1.1.1.35), encoded by gp_WP_011278437_1.
- H2O + cis-2-Methyl-5-isopropylhexa-2,5-dienoyl-CoA <=> 3-Hydroxy-2,6-dimethyl-5-methylene-heptanoyl-CoA in the cytosol. cis-2-Methyl-5-isopropylhexa-2,5-dienoyl-CoA hydro-lyase (EC 4.2.1.17), encoded by gp_WP_011278446_1 and gp_WP_011278437_1.
- H2O + trans-2-Methyl-5-isopropylhexa-2,5-dienoyl-CoA <=> 3-Hydroxy-2,6-dimethyl-5-methylene-heptanoyl-CoA in the cytosol. trans-2-Methyl-5-isopropylhexa-2,5-dienoyl-CoA hydro-lyase (EC 4.2.1.17), encoded by gp_WP_011278446_1 and gp_WP_011278437_1.
- H+ + NADH + 3-Oxoadipyl-CoA => NAD + (3S)-3-Hydroxyadipyl-CoA in the cytosol. (S)-3-hydroxyacyl-CoA:NAD+ oxidoreductase (EC 1.1.1.35), encoded by gp_WP_011278437_1.
- H2O + 5-Carboxy-2-pentenoyl-CoA <=> H+ + (3S)-3-Hydroxyadipyl-CoA in the cytosol. (3S)-3-hydroxyacyl-CoA hydro-lyase (EC 4.2.1.17), encoded by gp_WP_011278446_1 and gp_WP_011278437_1.
- NAD + (S)-3-Hydroxyacyl-CoA <=> H+ + NADH + 3-Oxoacyl-CoA in the cytosol. (3S)-3-Hydroxyacyl-CoA:NAD+ oxidoreductase (EC 1.1.1.35), encoded by gp_WP_011278437_1.
- (S)-3-Hydroxyacyl-CoA <=> H2O + trans-2-Enoyl-CoA in the cytosol. (3S)-3-Hydroxyacyl-CoA hydro-lyase (EC 4.2.1.74), encoded by gp_WP_011278446_1 and gp_WP_011278437_1.
- (R)-3-Hydroxyacyl-CoA <=> H2O + cis-2,3-Dehydroacyl-CoA in the cytosol. (3R)-3-Hydroxyacyl-CoA hydro-lyase (EC 4.2.1.17), encoded by gp_WP_011278446_1 and gp_WP_011278437_1.
- H+ + NADH + 3-Oxotetradecanoyl-CoA => NAD + (S)-3-Hydroxytetradecanoyl-CoA in the cytosol. (S)-3-Hydroxytetradecanoyl-CoA:NAD+ oxidoreductase (EC 1.1.1.35), encoded by gp_WP_011278437_1.
- (S)-3-Hydroxytetradecanoyl-CoA <=> H2O + (2E)-Tetradecenoyl-CoA in the cytosol. (S)-3-Hydroxytetradecanoyl-CoA hydro-lyase (EC 4.2.1.74), encoded by gp_WP_011278446_1 and gp_WP_011278437_1.
- 3-Hydroxy-OPC8-CoA <=> H2O + trans-2-Enoyl-OPC8-CoA in the cytosol. rxn07679 (EC 4.2.1.74), encoded by gp_WP_011278446_1 and gp_WP_011278437_1.
- NAD + 3-Hydroxy-OPC8-CoA <=> H+ + NADH + 3-Oxo-OPC8-CoA in the cytosol. rxn07680 (EC 1.1.1.35), encoded by gp_WP_011278437_1.
- 3-Hydroxy-OPC6-CoA <=> H2O + trans-2-Enoyl-OPC6-CoA in the cytosol. rxn07683 (EC 4.2.1.74), encoded by gp_WP_011278446_1 and gp_WP_011278437_1.
- NAD + 3-Hydroxy-OPC6-CoA <=> H+ + NADH + 3-Oxo-OPC6-CoA in the cytosol. rxn07684 (EC 1.1.1.35), encoded by gp_WP_011278437_1.
- 3-Hydroxy-OPC4-CoA <=> H2O + trans-2-Enoyl-OPC4-CoA in the cytosol. rxn07687 (EC 4.2.1.74), encoded by gp_WP_011278446_1 and gp_WP_011278437_1.
- NAD + 3-Hydroxy-OPC4-CoA <=> H+ + NADH + 3-Oxo-OPC4-CoA in the cytosol. rxn07688 (EC 1.1.1.35), encoded by gp_WP_011278437_1.
- H2O + (2E)-5-Methylhexa-2,4-dienoyl-CoA <=> 3-Hydroxy-5-methylhex-4-enoyl-CoA in the cytosol. 3-hydroxy-5-methylhex-4-enoyl-CoA hydro-lyase (EC 4.2.1.17), encoded by gp_WP_011278446_1 and gp_WP_011278437_1.
- NAD + 3-Hydroxy-5-methylhex-4-enoyl-CoA <=> H+ + NADH + 5-Methyl-3-oxo-4-hexenoyl-CoA in the cytosol. 3-hydroxy-5-methylhex-4-enoyl-CoA:NAD+ oxidoreductase (EC 1.1.1.35), encoded by gp_WP_011278437_1.
- (S)-3-Hydroxyoctadecanoyl-CoA <=> H2O + (2E)-Octadecenoyl-CoA in the cytosol. 3-hydroxyacyl-CoA dehydratase (3-hydroxyoctadecanoyl-CoA) (EC 4.2.1.17), encoded by gp_WP_011278446_1 and gp_WP_011278437_1.
- NAD + (S)-3-Hydroxyoctadecanoyl-CoA => H+ + NADH + 3-Oxostearoyl-CoA in the cytosol. 3-hydroxyacyl-CoA dehydrogenase (3-oxooctadecanoyl-CoA) (EC 1.1.1.35), encoded by gp_WP_011278437_1.
- H+ + H2O + Methacrylyl-CoA <=> 3-Hydroxyisobutyryl-CoA in the cytosol. Enoyl-CoA hydratase (EC 4.2.1.17), encoded by gp_WP_011278446_1 and gp_WP_011278437_1.
- NAD + (2R)-3-hydroxy-2-methylpropanoate <=> H+ + NADH + (2S)-2-methyl-3-oxopropanoate in the cytosol. 3-Hydroxy-2-methylpropanoate:NAD+ oxidoreductase (EC 1.1.1.35), encoded by gp_WP_011278437_1.